One subsystem of Olsenella_uli_DSM_7084_SEED_model (Waschina/gapseqEval), a genome-scale metabolic model of Olsenella uli DSM 7084: 11 reactions and 9 genes.
The model file names no subsystems; reactions are grouped by the subsystem or pathway that their identifiers have in BiGG, VMH, KEGG or MetaCyc, so a group may be only a fragment of its pathway.

reaction | equation | compartment | EC | gene rule | PMID
5-Amino-2-oxopentanoate:2-oxoglutarate aminotransferase | 2-Oxoglutarate + L-histidinol-phosphate ⇌ L-Glutamate + imidazole acetol-phosphate | cytosol_0 | 2.6.1.9 | unknown gene and fig|633147.4.peg.1310 | -
N-Formimino-L-glutamate formiminohydrolase | L-Glutamate + Formamide → H2O + N-Formimino-L-glutamate | cytosol_0 | 3.5.3.8 | fig|633147.4.peg.335 | -
5-Formiminotetrahydrofolate:L-glutamate N-formiminotransferase | L-Glutamate + 5-Formiminotetrahydrofolate ⇌ Tetrahydrofolate + N-Formimino-L-glutamate | cytosol_0 | 2.1.2.5 | fig|633147.4.peg.1082 | -
L-Histidinol:NAD+ oxidoreductase | NAD + L-Histidinol ⇌ NADH + H+ + L-Histidinal | cytosol_0 | 1.1.1.23 | fig|633147.4.peg.1311 or fig|633147.4.peg.1311 | -
L-Histidinal:NAD+ oxidoreductase | H2O + NAD + L-Histidinal → NADH + 2 H+ + L-Histidine | cytosol_0 | 1.1.1.23 | fig|633147.4.peg.1311 or fig|633147.4.peg.1311 | -
L histidine carboxy lyase histamine forming | H+ + L-Histidine ⇌ CO2 + Histamine | cytosol_0 | 4.1.1.22, 4.1.1.28 | fig|633147.4.peg.1374 | -
Phosphoribosyl-ATP pyrophosphohydrolase | H2O + Phosphoribosyl-ATP → PPi + 2 H+ + Phosphoribosyl-AMP | cytosol_0 | 3.6.1.31 | unknown gene and fig|633147.4.peg.1303 | -
1-(5-phospho-D-ribosyl)-AMP 1,6-hydrolase | H2O + Phosphoribosyl-AMP ⇌ phosphoribosylformiminoaicar-phosphate | cytosol_0 | 3.5.4.19 | fig|633147.4.peg.1303 and unknown gene | -
N 5 Phospho D ribosylformimino 5 amino 1 5 phospho D ribosyl 4 imidazolecarboxamide ketol isomerase | H+ + phosphoribosylformiminoaicar-phosphate ⇌ phosphoribulosylformimino-AICAR-phosphate | cytosol_0 | 5.3.1.16 | fig|633147.4.peg.1307 | -
Imidazole-glycerol-3-phosphate synthase | L-Glutamine + phosphoribulosylformimino-AICAR-phosphate → L-Glutamate + 2 H+ + D-erythro-imidazol-glycerol-phosphate + AICAR | cytosol_0 | 2.4.2.-, 4.1.3.-, 4.3.2.10 | unknown gene and fig|633147.4.peg.1306 | -
D-erythro-1-(Imidazol-4-yl)glycerol 3-phosphate hydro-lyase | D-erythro-imidazol-glycerol-phosphate → H2O + imidazole acetol-phosphate | cytosol_0 | 4.2.1.19 | fig|633147.4.peg.1309 | -

Genes: fig|633147.4.peg.1310, fig|633147.4.peg.1311, fig|633147.4.peg.1303, fig|633147.4.peg.1307, fig|633147.4.peg.1306, fig|633147.4.peg.335, fig|633147.4.peg.1374, fig|633147.4.peg.1309, fig|633147.4.peg.1082

Subsystem: Histidine metabolism